Cardiolipin Biosynthesis CL(18:4(6Z,9Z,12Z,15Z)/18:1(9Z)/18:4(6Z,9Z,12Z,15Z)/20:3(11Z,14Z,17Z)) (SMP0297815)

Organism: Mus musculus
Category: Metabolite Pathway / Metabolic

Summary
Cardiolipin (CL) is an important component of the inner mitochondrial membrane where it constitutes about 20% of the total lipid composition. It is essential for the optimal function of numerous enzymes that are involved in mitochondrial energy metabolism (Wikipedia). Cardiolipin biosynthesis occurs mainly in the mitochondria, but there also exists an alternative synthesis route for CDP-diacylglycerol that takes place in the endoplasmic reticulum. This second route may supplement this pathway. All membrane-localized enzymes are coloured dark green in the image. First, dihydroxyacetone phosphate (or glycerone phosphate) from glycolysis is used by the cytosolic enzyme glycerol-3-phosphate dehydrogenase [NAD(+)] to synthesize sn-glycerol 3-phosphate. Second, the mitochondrial outer membrane enzyme glycerol-3-phosphate acyltransferase esterifies an acyl-group to the sn-1 position of sn-glycerol 3-phosphate to form 1-acyl-sn-glycerol 3-phosphate (lysophosphatidic acid or LPA). Third, the enzyme 1-acyl-sn-glycerol-3-phosphate acyltransferase converts LPA into phosphatidic acid (PA or 1,2-diacyl-sn-glycerol 3-phosphate) by esterifying an acyl-group to the sn-2 position of the glycerol backbone. PA is then transferred to the inner mitochondrial membrane to continue cardiolipin synthesis. Fourth, magnesium-dependent phosphatidate cytidylyltransferase catalyzes the conversion of PA into CDP-diacylglycerol. Fifth, CDP-diacylglycerol--glycerol-3-phosphate 3-phosphatidyltransferase synthesizes phosphatidylglycerophosphate (PGP). Sixth, phosphatidylglycerophosphatase and protein-tyrosine phosphatase dephosphorylates PGP to form phosphatidylglycerol (PG). Last, cardiolipin synthase catalyzes the synthesis of cardiolipin by transferring a phosphatidyl group from a second CDP-diacylglycerol to PG. It requires a divalent metal cation cofactor.

References
PMID 3027100, PMID 3755721, PMID 3015943, PMID 1721057, PMID 16682971, PMID 16141072